Lactobacillus helveticus strain Lh 23 (Tjmoutinho/Lactobacillus): Amino sugar and nucleotide sugar metabolism
Organism: Lactobacillus helveticus
12 reactions and 10 genes.
The model file names no subsystems; reactions are grouped by the subsystem or pathway that their identifiers have in BiGG, VMH, KEGG or MetaCyc, so a group may be only a fragment of its pathway.

1. CDP-3,6-dideoxy-D-glucose 2-epimerase (rxn02975_c), EC 5.1.3.10
   CDPparatose <=> CDPtyvelose  (cytosol)
   Genes: 1587__SBML_DOTSBML_DOT__peg.1834

2. N-Acetyl-D-glucosamine-6-phosphate amidohydrolase (rxn01484_c), EC 3.5.1.25
   H2O + N-Acetyl-D-glucosamine 6-phosphate <=> Acetate + D-Glucosamine phosphate  (cytosol)
   Genes: 1587__SBML_DOTSBML_DOT__peg.988

3. D-glucosamine-6-phosphate aminohydrolase (ketol isomerizing) (rxn00552_c), EC 3.5.99.6
   H2O + D-Glucosamine phosphate => NH3 + D-fructose-6-phosphate  (cytosol)
   Genes: 1587__SBML_DOTSBML_DOT__peg.1359

4. D-Glucosamine 1-phosphate 1,6-phosphomutase (rxn01485_c), EC 5.4.2.10
   D-Glucosamine1-phosphate <=> D-Glucosamine phosphate  (cytosol)
   Genes: 1587__SBML_DOTSBML_DOT__peg.2461

5. UTP:alpha-D-xylose-1-phosphate uridylyltransferase (rxn01074_c), EC 2.7.7.11
   UTP + alpha-D-Xylose 1-phosphate <=> PPi + H+ + UDP-xylose  (cytosol)
   Genes: 1587__SBML_DOTSBML_DOT__peg.2075

6. UDP-N-acetylmuramate:NADP+ oxidoreductase (rxn02285_c), EC 1.1.1.158, 1.3.1.98
   NADP + UDP-MurNAc <=> NADPH + H+ + UDP-N-acetylglucosamine enolpyruvate  (cytosol)
   Genes: 1587__SBML_DOTSBML_DOT__peg.2454

7. Phosphoenolpyruvate:UDP-N-acetyl-D-glucosamine 1-carboxyvinyl-transferase (rxn00461_c), EC 2.5.1.7
   UDP-N-acetylglucosamine + Phosphoenolpyruvate <=> Phosphate + UDP-N-acetylglucosamine enolpyruvate  (cytosol)
   Genes: 1587__SBML_DOTSBML_DOT__peg.1052

8. Acetyl-CoA:D-glucosamine-1-phosphate N-acetyltransferase (rxn03638_c), EC 2.3.1.157
   Acetyl-CoA + D-Glucosamine1-phosphate => CoA + H+ + N-Acetyl-D-glucosamine1-phosphate  (cytosol)
   Genes: 1587__SBML_DOTSBML_DOT__peg.282 and 1587__SBML_DOTSBML_DOT__peg.282

9. UTP:N-acetyl-alpha-D-glucosamine-1-phosphate uridylyltransferase (rxn00293_c), EC 2.7.7.23
   UTP + N-Acetyl-D-glucosamine1-phosphate <=> PPi + UDP-N-acetylglucosamine  (cytosol)
   Genes: (1587__SBML_DOTSBML_DOT__peg.282 and 1587__SBML_DOTSBML_DOT__peg.282) or 1587__SBML_DOTSBML_DOT__peg.993

10. UDP-N-acetyl-D-glucosamine 2-epimerase (rxn00292_c), EC 3.2.1.183, 5.1.3.14
   H2O + UDP-N-acetylglucosamine => UDP + N-Acetyl-D-mannosamine  (cytosol)
   Genes: 1587__SBML_DOTSBML_DOT__peg.1834

11. UDP-N-acetyl-D-glucosamine 4-epimerase (rxn00295_c), EC 5.1.3.2, 5.1.3.7
   UDP-N-acetylglucosamine <=> UDP-N-acetyl-D-galactosamine  (cytosol)
   Genes: 1587__SBML_DOTSBML_DOT__peg.1884

12. UDP-N-acetyl-D-glucosamine 2-epimerase (rxn00297_c), EC 5.1.3.14
   UDP-N-acetylglucosamine <=> UDP-N-acetyl-D-mannosamine  (cytosol)
   Genes: 1587__SBML_DOTSBML_DOT__peg.1834

Genes: 1587__SBML_DOTSBML_DOT__peg.1834, 1587__SBML_DOTSBML_DOT__peg.1884, 1587__SBML_DOTSBML_DOT__peg.988, 1587__SBML_DOTSBML_DOT__peg.2075, 1587__SBML_DOTSBML_DOT__peg.1359, 1587__SBML_DOTSBML_DOT__peg.2454, 1587__SBML_DOTSBML_DOT__peg.1052, 1587__SBML_DOTSBML_DOT__peg.282, 1587__SBML_DOTSBML_DOT__peg.2461, 1587__SBML_DOTSBML_DOT__peg.993